AGORA 1.03 Vibrio parahaemolyticus RIMD 2210633: Lipopolysaccharide biosynthesis
Organism: Vibrio parahaemolyticus RIMD 2210633
30 reactions and 18 genes.

1. 3-deoxy-D-manno-octulosonic-acid 8-phosphate synthease, reversible
   D-Arabinose 5-phosphate + H2O + Phosphoenolpyruvate ⇌ 3-Deoxy-D-manno-octulosonate 8-phosphate + phosphate  (cytosol)
   Genes: g.421.peg.4321

2. 3-deoxy-manno-octulosonate-8-phosphatase, EC 3.1.3.45
   H2O + 3-Deoxy-D-manno-octulosonate 8-phosphate → 3-Deoxy-D-manno-2-octulosonate + phosphate  (cytosol)
   Genes: unknown gene

3. 3-deoxy-manno-octulosonate cytidylyltransferase, EC 2.7.7.38
   CTP + 3-Deoxy-D-manno-2-octulosonate → CMP-3-deoxy-D-manno-octulosonate + Diphosphate  (cytosol)
   Genes: g.421.peg.4154 or g.421.peg.1498

4. 3-deoxy-D-manno-octulosonic acid transferase
   CMP-3-deoxy-D-manno-octulosonate + KDO-lipid IV(A) ⇌ CMP + H+ + KDO(2)-lipid IV(A)  (cytosol)
   Genes: g.421.peg.1175

5. Endotoxin Synthesis (lauroyl transferase), EC 2.3.1.241
   Dodecanoyl-ACP (n-C12:0ACP) + KDO(2)-lipid IV(A) → acyl carrier protein + KDO(2)-lipid IV(A) with laurate  (cytosol)
   Genes: g.421.peg.76 or g.421.peg.902 or g.421.peg.1435 or g.421.peg.1453

6. Endotoxin Synthesis (myristoyl transferase), EC 2.3.1.243
   KDO(2)-lipid IV(A) with laurate + Myristoyl-ACP (n-C14:0ACP) → acyl carrier protein + KDO(2)-lipid (A)  (cytosol)
   Genes: unknown gene

7. heptosyltransferase I (LPS core synthesis), EC 2.4
   ADP-L-glycero-D-manno-heptose + KDO(2)-lipid (A) → ADP + H+ + heptosyl-kdo2-lipidA  (cytosol)
   Genes: g.421.peg.211

8. heptosyltransferase II (LPS core synthesis), EC 2
   ADP-L-glycero-D-manno-heptose + heptosyl-kdo2-lipidA → ADP + H+ + heptosyl-heptosyl-kdo2-lipidA  (cytosol)
   Genes: g.421.peg.1593

9. LPS heptose kinase I (LPS core synthesis)
   ATP + heptosyl-heptosyl-kdo2-lipidA → ADP + H+ + phospho-heptosyl-heptosyl-kdo2-lipidA  (cytosol)
   Genes: unknown gene

10. heptosyltransferase III (LPS core synthesis)
   ADP-L-glycero-D-manno-heptose + phospho-heptosyl-heptosyl-kdo2-lipidA → ADP + H+ + heptosyl-phospho-heptosyl-heptosyl-kdo2-lipidA  (cytosol)
   Genes: unknown gene

11. LPS heptose kinase II (LPS core synthesis)
   ATP + heptosyl-phospho-heptosyl-heptosyl-kdo2-lipidA → ADP + H+ + phospho-heptosyl-phospho-heptosyl-heptosyl-kdo2-lipidA  (cytosol)
   Genes: unknown gene

12. 3-deoxy-D-manno-octulosonic acid transferase III (LPS core biosynthesis)
   CMP-3-deoxy-D-manno-octulosonate + phospho-heptosyl-phospho-heptosyl-heptosyl-kdo2-lipidA → CMP + H+ + kdo-phospho-heptosyl-phospho-heptosyl-heptosyl-kdo2-lipidA  (cytosol)
   Genes: unknown gene

13. rhamnosyltransferase I (LPS core biosynthesis)
   dTDP-L-rhamnose + kdo-phospho-heptosyl-phospho-heptosyl-heptosyl-kdo2-lipidA → dTDP + H+ + inner core oligosaccharide lipid A (E coli)  (cytosol)
   Genes: unknown gene

14. glucosyltransferase I (LPS core synthesis)
   inner core oligosaccharide lipid A (E coli) + UDPglucose → glucosyl-inner core oligosaccharide lipid A + H+ + UDP  (cytosol)
   Genes: unknown gene

15. galactosyltransferase I (LPS core synthesis)
   glucosyl-inner core oligosaccharide lipid A + UDPglucose → galactosyl-glucosyl-inner core oligosaccharide lipid A + H+ + UDP  (cytosol)
   Genes: unknown gene

16. glucosyltransferase II (LPS core synthesis)
   galactosyl-glucosyl-inner core oligosaccharide lipid A + UDPglucose → glucosyl-galactosyl-glucosyl-inner core oligosaccharide lipid A + H+ + UDP  (cytosol)
   Genes: unknown gene

17. glucosyltransferase III (LPS core synthesis)
   glucosyl-galactosyl-glucosyl-inner core oligosaccharide lipid A + UDPglucose → glucosyl-glucosyl-galactosyl-glucosyl-inner core oligosaccharide lipid A + H+ + UDP  (cytosol)
   Genes: unknown gene

18. heptosyltransferase IV (LPS core synthesis), EC 2.4.1.56
   ADP-L-glycero-D-manno-heptose + glucosyl-glucosyl-galactosyl-glucosyl-inner core oligosaccharide lipid A → ADP + core oligosaccharide lipid A + H+  (cytosol)
   Genes: unknown gene

19. 3-deoxy-D-manno-octulosonic acid transferase, EC 2.4.99.12
   CMP-3-deoxy-D-manno-octulosonate + 2,3,23-Tetrakis(beta-hydroxymyristoyl)-D-glucosaminyl-1,6-beta-D-glucosamine 1,4-bisphosphate → CMP + H+ + KDO-lipid IV(A)  (cytosol)
   Genes: g.421.peg.1175

20. sedoheptulose 7-phosphate isomerase (reversible)
   Sedoheptulose 7-phosphate ⇌ D-Glycero-D-manno-heptose 7-phosphate  (cytosol)
   Genes: unknown gene

21. D-glycero-D-manno-heptose 7-phosphate kinase
   ATP + D-Glycero-D-manno-heptose 7-phosphate → ADP + D-Glycero-D-manno-heptose 1,7-bisphosphate + H+  (cytosol)
   Genes: unknown gene

22. D-glycero-D-manno-heptose 1,7-bisphosphate phosphatase
   D-Glycero-D-manno-heptose 1,7-bisphosphate + H2O → D-Glycero-D-manno-heptose 1-phosphate + phosphate  (cytosol)
   Genes: g.421.peg.4442

23. D-glycero-D-manno-hepose 1-phosphate adenyltransferase, EC 2.7.7.70
   ATP + D-Glycero-D-manno-heptose 1-phosphate + H+ → ADP-D-glycero-D-manno-heptose + Diphosphate  (cytosol)
   Genes: unknown gene

24. ADP-D-glycero-D-manno-heptose epimerase, EC 5.1.3.20
   ADP-D-glycero-D-manno-heptose → ADP-L-glycero-D-manno-heptose  (cytosol)
   Genes: g.421.peg.1310

25. dTDP-4-dehydrorhamnose reductase, reversible
   dTDP-4-dehydro-6-deoxy-L-mannose(2-) + H+ + NADPH ⇌ dTDP-L-rhamnose + NADP+  (cytosol)
   Genes: g.421.peg.1661 or g.421.peg.1661

26. UDP-3-O-acetylglucosamine deacetylase, EC 3.5.1.108
   H2O + UDP-3-O-(3-hydroxytetradecanoyl)-N-acetylglucosamine → acetate + UDP-3-O-(3-hydroxytetradecanoyl)-D-glucosamine  (cytosol)
   Genes: g.421.peg.3538

27. UDP-3-O-(3-hydroxymyristoyl)glucosamine acyltransferase, EC 2.3.1.191
   (R)-3-Hydroxytetradecanoyl-[acyl-carrier protein] + UDP-3-O-(3-hydroxytetradecanoyl)-D-glucosamine → acyl carrier protein + H+ + UDP-2,3-bis(3-hydroxytetradecanoyl)glucosamine  (cytosol)
   Genes: g.421.peg.1173

28. Lipid A disaccaride synthase, EC 2.4.1.182
   2,3-Bis(3-hydroxytetradecanoyl)-beta-D-glucosaminyl 1-phosphate + UDP-2,3-bis(3-hydroxytetradecanoyl)glucosamine → H+ + Lipid A Disaccharide + UDP  (cytosol)
   Genes: g.421.peg.1177

29. Tetraacyldisaccharide 4kinase, EC 2.7.1.130
   ATP + Lipid A Disaccharide → ADP + H+ + 2,3,23-Tetrakis(beta-hydroxymyristoyl)-D-glucosaminyl-1,6-beta-D-glucosamine 1,4-bisphosphate  (cytosol)
   Genes: g.421.peg.4651

30. UDP-sugar hydrolase, EC 3.6.1.54
   H2O + UDP-2,3-bis(3-hydroxytetradecanoyl)glucosamine → 2 H+ + 2,3-Bis(3-hydroxytetradecanoyl)-beta-D-glucosaminyl 1-phosphate + UMP  (cytosol)
   Genes: g.421.peg.263